Pseudomonas_aeruginosa_F23197_SEED_model (liaochen1988/Source_code_for_Pseudomonas_Metabolomics_Paper): Isoquinoline alkaloid biosynthesis
Organism: Pseudomonas aeruginosa
3 reactions and 1 gene.
The model file names no subsystems; reactions are grouped by the subsystem or pathway that their identifiers have in BiGG, VMH, KEGG or MetaCyc, so a group may be only a fragment of its pathway.

reaction | equation | compartment | EC | gene rule | PMID
rxn02642_c0: (S)-Tetrahydrocolumbamine:oxigen oxidoreductase | 2 O2 + H+ + Isocorypalmine <-> 2 H2O2 + Columbamine | cytosol_0 | 1.3.3.8 | fig|287.6611.peg.1966 | -
rxn13952_c0: tetrahydropalmatine:oxygen oxidoreductase | 2 O2 + H+ + Tetrahydropalmatine <-> 2 H2O2 + Palmatine | cytosol_0 | 1.3.3.8 | fig|287.6611.peg.1966 | -
rxn02067_c0: (S)-Tetrahydroberberine:oxigen oxidoreductase | 2 O2 + H+ + (S)-Canadine <-> 2 H2O2 + Berberine | cytosol_0 | 1.3.3.8 | fig|287.6611.peg.1966 | -